A KEGG organism pathway
Organism: Streptomyces castrisilvae (Prokaryotes > Bacteria > Actinomycetota > Streptomyces)
Projected from a reference pathway through KEGG orthologs, so not all of it need apply to this organism.
Only part of this genome's gene assignments is listed here.

## Reaction sequence 1 (genes listed for only part of it)
(1) Pyruvate => (S)-2-Acetolactate. (S)-2-Acetolactate + CO2 <=> 2 Pyruvate (R00226, EC 2.2.1.6). Catalysed by acetolactate synthase I/III small subunit: ilvN (P8A18_24725).
(2) (S)-2-Acetolactate <=> 3-Hydroxy-3-methyl-2-oxobutanoic acid (R05071, EC 1.1.1.86). Catalysed by ketol-acid reductoisomerase: ilvC (P8A18_24730).
(3) 3-Hydroxy-3-methyl-2-oxobutanoic acid => (R)-2,3-Dihydroxy-3-methylbutanoate. (R)-2,3-Dihydroxy-3-methylbutanoate + NADP+ <=> 3-Hydroxy-3-methyl-2-oxobutanoic acid + NADPH + H+ (R04440, EC 1.1.1.86). Catalysed by ketol-acid reductoisomerase: ilvC.
Alternative to steps 2-3: (S)-2-Acetolactate => (R)-2,3-Dihydroxy-3-methylbutanoate. (R)-2,3-Dihydroxy-3-methylbutanoate + NADP+ <=> (S)-2-Acetolactate + NADPH + H+ (R04439, EC 1.1.1.86). Catalysed by ketol-acid reductoisomerase: ilvC.
(4) (R)-2,3-Dihydroxy-3-methylbutanoate => 3-Methyl-2-oxobutanoic acid. (R)-2,3-Dihydroxy-3-methylbutanoate <=> 3-Methyl-2-oxobutanoic acid + H2O (R04441, EC 4.2.1.9). Catalysed by dihydroxy-acid dehydratase: ilvD (P8A18_14390).
(5) 3-Methyl-2-oxobutanoic acid <=> L-Valine. Reaction R01214.
(6) New starting compound: 2-Oxobutanoate => (S)-2-Aceto-2-hydroxybutanoate. Pyruvate + 2-Oxobutanoate <=> (S)-2-Aceto-2-hydroxybutanoate + CO2 (R08648, EC 2.2.1.6). Catalysed by acetolactate synthase I/III small subunit: ilvN.
(7) (S)-2-Aceto-2-hydroxybutanoate <=> (R)-3-Hydroxy-3-methyl-2-oxopentanoate (R05069, EC 1.1.1.86). Catalysed by ketol-acid reductoisomerase: ilvC.
(8) (R)-3-Hydroxy-3-methyl-2-oxopentanoate => (R)-2,3-Dihydroxy-3-methylpentanoate. (R)-2,3-Dihydroxy-3-methylpentanoate + NADP+ <=> (R)-3-Hydroxy-3-methyl-2-oxopentanoate + NADPH + H+ (R05068, EC 1.1.1.86). Catalysed by ketol-acid reductoisomerase: ilvC.
(9) (R)-2,3-Dihydroxy-3-methylpentanoate => (S)-3-Methyl-2-oxopentanoic acid. (R)-2,3-Dihydroxy-3-methylpentanoate <=> (S)-3-Methyl-2-oxopentanoic acid + H2O (R05070, EC 4.2.1.9). Catalysed by dihydroxy-acid dehydratase: ilvD.
(10) (S)-3-Methyl-2-oxopentanoic acid <=> L-Isoleucine. Reaction R02199.

## Reaction sequence 2 (genes listed for only part of it)
(1) L-Aspartate => 4-Phospho-L-aspartate. Reaction R00480.
(2) 4-Phospho-L-aspartate => L-Aspartate 4-semialdehyde. Reaction R02291.
(3) L-Aspartate 4-semialdehyde => (2S,4S)-4-Hydroxy-2,3,4,5-tetrahydrodipicolinate. L-Aspartate 4-semialdehyde + Pyruvate <=> (2S,4S)-4-Hydroxy-2,3,4,5-tetrahydrodipicolinate + H2O (R10147, EC 4.3.3.7). Catalysed by 4-hydroxy-tetrahydrodipicolinate synthase: dapA (P8A18_25755).
(4) (2S,4S)-4-Hydroxy-2,3,4,5-tetrahydrodipicolinate => 2,3,4,5-Tetrahydrodipicolinate. 2,3,4,5-Tetrahydrodipicolinate + NAD+ + H2O <=> (2S,4S)-4-Hydroxy-2,3,4,5-tetrahydrodipicolinate + NADH + H+ (R04198, EC 1.17.1.8). Catalysed by 4-hydroxy-tetrahydrodipicolinate reductase: dapB (P8A18_25730). Alternatively: 2,3,4,5-Tetrahydrodipicolinate + NADP+ + H2O <=> (2S,4S)-4-Hydroxy-2,3,4,5-tetrahydrodipicolinate + NADPH + H+ (R04199, EC 1.17.1.8). Catalysed by 4-hydroxy-tetrahydrodipicolinate reductase: dapB.
(5) 2,3,4,5-Tetrahydrodipicolinate => N-Succinyl-2-L-amino-6-oxoheptanedioate. Succinyl-CoA + 2,3,4,5-Tetrahydrodipicolinate + H2O <=> CoA + N-Succinyl-2-L-amino-6-oxoheptanedioate (R04365, EC 2.3.1.117). Catalysed by 2,3,4,5-tetrahydropyridine-2,6-dicarboxylate N-succinyltransferase: dapD (P8A18_06645).
(6) N-Succinyl-2-L-amino-6-oxoheptanedioate => N-Succinyl-LL-2,6-diaminoheptanedioate. N-Succinyl-LL-2,6-diaminoheptanedioate + 2-Oxoglutarate <=> N-Succinyl-2-L-amino-6-oxoheptanedioate + L-Glutamate (R04475, EC 2.6.1.17). Catalysed by acetylornithine/N-succinyldiaminopimelate aminotransferase: P8A18_04760.
(7) N-Succinyl-LL-2,6-diaminoheptanedioate => LL-2,6-Diaminoheptanedioate. N-Succinyl-LL-2,6-diaminoheptanedioate + H2O <=> Succinate + LL-2,6-Diaminoheptanedioate (R02734, EC 3.5.1.18). Catalysed by succinyl-diaminopimelate desuccinylase: dapE (P8A18_22930).
(8) LL-2,6-Diaminoheptanedioate <=> meso-2,6-Diaminoheptanedioate (R02735, EC 5.1.1.7). Catalysed by diaminopimelate epimerase: dapF (P8A18_26010).
(9) meso-2,6-Diaminoheptanedioate => L-Lysine. meso-2,6-Diaminoheptanedioate <=> L-Lysine + CO2 (R00451, EC 4.1.1.20). Catalysed by diaminopimelate decarboxylase: P8A18_31300.

## Reaction sequence 3 (genes listed for only part of it)
(1) 5-Phospho-alpha-D-ribose 1-diphosphate => 1-(5-Phospho-D-ribosyl)-ATP. 1-(5-Phospho-D-ribosyl)-ATP + Diphosphate <=> ATP + 5-Phospho-alpha-D-ribose 1-diphosphate (R01071, EC 2.4.2.17). Catalysed by ATP phosphoribosyltransferase: hisG (P8A18_04125).
(2) 1-(5-Phospho-D-ribosyl)-ATP => Phosphoribosyl-AMP. 1-(5-Phospho-D-ribosyl)-ATP + H2O <=> Phosphoribosyl-AMP + Diphosphate (R04035, EC 3.6.1.31). Catalysed by phosphoribosyl-ATP pyrophosphohydrolase: P8A18_04130.
(3) Phosphoribosyl-AMP => 5-(5-Phospho-D-ribosylaminoformimino)-1-(5-phosphoribosyl)-imidazole-4-carboxamide. Phosphoribosyl-AMP + H2O <=> 5-(5-Phospho-D-ribosylaminoformimino)-1-(5-phosphoribosyl)-imidazole-4-carboxamide (R04037, EC 3.5.4.19). Catalysed by phosphoribosyl-AMP cyclohydrolase: hisI (P8A18_07340).
(4) 5-(5-Phospho-D-ribosylaminoformimino)-1-(5-phosphoribosyl)-imidazole-4-carboxamide => N-(5'-Phospho-D-1'-ribulosylformimino)-5-amino-1-(5''-phospho-D-ribosyl)-4-imidazolecarboxamide. Reaction R04640.
(5) N-(5'-Phospho-D-1'-ribulosylformimino)-5-amino-1-(5''-phospho-D-ribosyl)-4-imidazolecarboxamide => D-erythro-1-(Imidazol-4-yl)glycerol 3-phosphate. N-(5'-Phospho-D-1'-ribulosylformimino)-5-amino-1-(5''-phospho-D-ribosyl)-4-imidazolecarboxamide + L-Glutamine <=> D-erythro-1-(Imidazol-4-yl)glycerol 3-phosphate + 1-(5'-Phosphoribosyl)-5-amino-4-imidazolecarboxamide + L-Glutamate (R04558, EC 4.3.2.10). Catalysed by imidazole glycerol-phosphate synthase subunit HisF: hisF (P8A18_07370); imidazole glycerol-phosphate synthase subunit HisH: hisH (P8A18_07385).
(6) D-erythro-1-(Imidazol-4-yl)glycerol 3-phosphate => 3-(Imidazol-4-yl)-2-oxopropyl phosphate. D-erythro-1-(Imidazol-4-yl)glycerol 3-phosphate <=> 3-(Imidazol-4-yl)-2-oxopropyl phosphate + H2O (R03457, EC 4.2.1.19). Catalysed by imidazoleglycerol-phosphate dehydratase: hisB (P8A18_07395).
(7) 3-(Imidazol-4-yl)-2-oxopropyl phosphate => L-Histidinol phosphate. Reaction R03243.
(8) L-Histidinol phosphate => L-Histidinol. L-Histidinol phosphate + H2O <=> L-Histidinol + Orthophosphate (R03013, EC 3.1.3.15). Catalysed by histidinol-phosphatase: hisN (P8A18_23305).
(9) L-Histidinol => L-Histidinal. L-Histidinol + NAD+ <=> L-Histidinal + NADH + H+ (R03012, EC 1.1.1.23). Catalysed by histidinol dehydrogenase: hisD (P8A18_07405).
(10) L-Histidinal => L-Histidine. L-Histidinal + H2O + NAD+ <=> L-Histidine + NADH + H+ (R01163, EC 1.1.1.23). Catalysed by histidinol dehydrogenase: hisD.

## Reaction sequence 4
(1) 3-Phospho-D-glycerate <=> 3-Phosphonooxypyruvate. 3-Phospho-D-glycerate + NAD+ <=> 3-Phosphonooxypyruvate + NADH + H+ (R01513, EC 1.1.1.95). Catalysed by D-3-phosphoglycerate dehydrogenase / 2-oxoglutarate reductase: serA (P8A18_24735).
(2) 3-Phosphonooxypyruvate <=> O-Phospho-L-serine. O-Phospho-L-serine + 2-Oxoglutarate <=> 3-Phosphonooxypyruvate + L-Glutamate (R04173, EC 2.6.1.52). Catalysed by phosphoserine aminotransferase: serC (P8A18_19370).
(3) O-Phospho-L-serine => L-Serine. O-Phospho-L-serine + H2O <=> L-Serine + Orthophosphate (R00582, EC 3.1.3.3). Catalysed by phosphoserine phosphatase: serB (P8A18_06080).

## Reaction sequence 5 (genes listed for only part of it)
(1) L-Glutamate => N-Acetyl-L-glutamate. Reaction R00259.
(2) N-Acetyl-L-glutamate => N-Acetyl-L-glutamate 5-phosphate. ATP + N-Acetyl-L-glutamate <=> ADP + N-Acetyl-L-glutamate 5-phosphate (R02649, EC 2.7.2.8). Catalysed by acetylglutamate kinase: argB (P8A18_01570), argB (P8A18_04765).
(3) N-Acetyl-L-glutamate 5-phosphate => N-Acetyl-L-glutamate 5-semialdehyde. N-Acetyl-L-glutamate 5-semialdehyde + Orthophosphate + NADP+ <=> N-Acetyl-L-glutamate 5-phosphate + NADPH + H+ (R03443, EC 1.2.1.38). Catalysed by N-acetyl-gamma-glutamyl-phosphate reductase: argC (P8A18_04775).
(4) N-Acetyl-L-glutamate 5-semialdehyde => N-Acetylornithine. N-Acetylornithine + 2-Oxoglutarate <=> N-Acetyl-L-glutamate 5-semialdehyde + L-Glutamate (R02283, EC 2.6.1.11). Catalysed by acetylornithine/N-succinyldiaminopimelate aminotransferase: P8A18_04760.
(5) N-Acetylornithine => L-Ornithine. Reaction R00669 or R02282.

## Reaction sequence 6
(1) Carbamoyl phosphate + L-Ornithine => L-Citrulline. Carbamoyl phosphate + L-Ornithine <=> Orthophosphate + L-Citrulline (R01398, EC 2.1.3.3). Catalysed by ornithine carbamoyltransferase: argF (P8A18_27000).
(2) L-Citrulline + L-Aspartate => N-(L-Arginino)succinate. ATP + L-Citrulline + L-Aspartate <=> AMP + Diphosphate + N-(L-Arginino)succinate (R01954, EC 6.3.4.5). Catalysed by argininosuccinate synthase: argG (P8A18_20955).
(3) N-(L-Arginino)succinate => L-Arginine + Fumarate. N-(L-Arginino)succinate <=> Fumarate + L-Arginine (R01086, EC 4.3.2.1). Catalysed by argininosuccinate lyase: argH (P8A18_04740).

## Reaction sequence 7 (genes listed for only part of it)
(1) L-Glutamate => L-Glutamyl 5-phosphate. ATP + L-Glutamate <=> ADP + L-Glutamyl 5-phosphate (R00239, EC 2.7.2.11). Catalysed by glutamate 5-kinase: proB (P8A18_10000).
(2) L-Glutamyl 5-phosphate => L-Glutamate 5-semialdehyde. Reaction R03313.
(3) L-Glutamate 5-semialdehyde => (S)-1-Pyrroline-5-carboxylate. L-Glutamate 5-semialdehyde <=> (S)-1-Pyrroline-5-carboxylate + H2O (R03314). Non-enzymatic.
(4) (S)-1-Pyrroline-5-carboxylate => L-Proline. L-Proline + NADP+ <=> (S)-1-Pyrroline-5-carboxylate + NADPH + H+ (R01251, EC 1.5.1.2). Catalysed by pyrroline-5-carboxylate reductase: proC (P8A18_14365).

## Reaction sequence 8 (genes listed for only part of it)
(1) Phosphoenolpyruvate + D-Erythrose 4-phosphate => 2-Dehydro-3-deoxy-D-arabino-heptonate 7-phosphate. Phosphoenolpyruvate + D-Erythrose 4-phosphate + H2O <=> 2-Dehydro-3-deoxy-D-arabino-heptonate 7-phosphate + Orthophosphate (R01826, EC 2.5.1.54). Catalysed by 3-deoxy-7-phosphoheptulonate synthase: aroF (P8A18_28985).
(2) 2-Dehydro-3-deoxy-D-arabino-heptonate 7-phosphate => 3-Dehydroquinate. 2-Dehydro-3-deoxy-D-arabino-heptonate 7-phosphate <=> 3-Dehydroquinate + Orthophosphate (R03083, EC 4.2.3.4). Catalysed by shikimate kinase / 3-dehydroquinate synthase: aroB (P8A18_04340).
(3) 3-Dehydroquinate => 3-Dehydroshikimate. 3-Dehydroquinate <=> 3-Dehydroshikimate + H2O (R03084, EC 4.2.1.10). Catalysed by 3-dehydroquinate dehydratase II: aroQ (P8A18_04335).
(4) 3-Dehydroshikimate => Shikimate. Reaction R02413.
(5) Shikimate => Shikimate 3-phosphate. ATP + Shikimate <=> ADP + Shikimate 3-phosphate (R02412, EC 2.7.1.71). Catalysed by shikimate kinase / 3-dehydroquinate synthase: aroB.
(6) Shikimate 3-phosphate => 5-O-(1-Carboxyvinyl)-3-phosphoshikimate. Phosphoenolpyruvate + Shikimate 3-phosphate <=> Orthophosphate + 5-O-(1-Carboxyvinyl)-3-phosphoshikimate (R03460, EC 2.5.1.19). Catalysed by 3-phosphoshikimate 1-carboxyvinyltransferase: aroA (P8A18_23320), aroA (P8A18_25585).
(7) 5-O-(1-Carboxyvinyl)-3-phosphoshikimate => Chorismate. 5-O-(1-Carboxyvinyl)-3-phosphoshikimate <=> Chorismate + Orthophosphate (R01714, EC 4.2.3.5). Catalysed by chorismate synthase: aroC (P8A18_04345).

## Reaction sequence 9 (genes listed for only part of it)
(1) Chorismate <=> Prephenate (R01715, EC 5.4.99.5). Catalysed by chorismate mutase: aroH (P8A18_05835).
(2) Prephenate => Phenylpyruvate. Prephenate <=> Phenylpyruvate + H2O + CO2 (R01373, EC 4.2.1.51). Catalysed by prephenate dehydratase: pheA (P8A18_16835).
(3) Phenylpyruvate => L-Phenylalanine. Reaction R00694.

## Further reactions
L-Homoserine => O-Phospho-L-homoserine. ATP + L-Homoserine <=> ADP + O-Phospho-L-homoserine (R01771, EC 2.7.1.39). Catalysed by homoserine kinase: thrB (P8A18_23980).
L-Cystathionine => L-Homocysteine. L-Cystathionine + H2O <=> L-Homocysteine + Ammonia + Pyruvate (R01286, EC 4.4.1.13). Catalysed by cysteine-S-conjugate beta-lyase: P8A18_15335.
L-Homocysteine => L-Methionine. 5-Methyltetrahydrofolate + L-Homocysteine <=> Tetrahydrofolate + L-Methionine (R00946, EC 2.1.1.13). Catalysed by 5-methyltetrahydrofolate--homocysteine methyltransferase: metH (P8A18_05245).
L-Homocysteine => L-Methionine. 5-Methyltetrahydropteroyltri-L-glutamate + L-Homocysteine <=> Tetrahydropteroyltri-L-glutamate + L-Methionine (R04405, EC 2.1.1.14). Catalysed by 5-methyltetrahydropteroyltriglutamate--homocysteine methyltransferase: metE (P8A18_01685).
Glycerone phosphate <=> D-Glyceraldehyde 3-phosphate. D-Glyceraldehyde 3-phosphate <=> Glycerone phosphate (R01015, EC 5.3.1.1). Catalysed by triosephosphate isomerase (TIM): tpiA (P8A18_06780).
2-Phospho-D-glycerate <=> Phosphoenolpyruvate. 2-Phospho-D-glycerate <=> Phosphoenolpyruvate + H2O (R00658, EC 4.2.1.11). Catalysed by enolase 1/2/3: eno (P8A18_12705), eno (P8A18_16025).
Phosphoenolpyruvate => Pyruvate. ATP + Pyruvate <=> ADP + Phosphoenolpyruvate (R00200, EC 2.7.1.40). Catalysed by pyruvate kinase: pyk (P8A18_07100), pyk (P8A18_24300).
L-Threonine => 2-Oxobutanoate. L-Threonine <=> 2-Oxobutanoate + Ammonia (R00996, EC 4.3.1.19). Catalysed by threonine dehydratase: ilvA (P8A18_21975).
L-Methionine => S-Adenosyl-L-methionine. Orthophosphate + Diphosphate + S-Adenosyl-L-methionine <=> ATP + L-Methionine + H2O (R00177, EC 2.5.1.6). Catalysed by S-adenosylmethionine synthetase: metK (P8A18_04245), metK (P8A18_33880).
1-(2-Carboxyphenylamino)-1-deoxy-D-ribulose 5-phosphate => Indoleglycerol phosphate. 1-(2-Carboxyphenylamino)-1-deoxy-D-ribulose 5-phosphate <=> Indoleglycerol phosphate + CO2 + H2O (R03508, EC 4.1.1.48). Catalysed by indole-3-glycerol phosphate synthase: trpC (P8A18_07315).
Indoleglycerol phosphate => L-Tryptophan. L-Serine + Indoleglycerol phosphate <=> L-Tryptophan + D-Glyceraldehyde 3-phosphate + H2O (R02722, EC 4.2.1.20). Catalysed by tryptophan synthase alpha chain: trpA (P8A18_07305).
D-Erythrose 4-phosphate + D-Fructose 6-phosphate <=> Sedoheptulose 7-phosphate + D-Glyceraldehyde 3-phosphate. Sedoheptulose 7-phosphate + D-Glyceraldehyde 3-phosphate <=> D-Erythrose 4-phosphate + D-Fructose 6-phosphate (R08575, EC 2.2.1.2). Catalysed by transaldolase: tal (P8A18_06745).
D-Xylulose 5-phosphate <=> D-Ribulose 5-phosphate. D-Ribulose 5-phosphate <=> D-Xylulose 5-phosphate (R01529, EC 5.1.3.1). Catalysed by ribulose-phosphate 3-epimerase: rpe (P8A18_04220).
D-Fructose 1,6-bisphosphate <=> D-Glyceraldehyde 3-phosphate. D-Fructose 1,6-bisphosphate <=> Glycerone phosphate + D-Glyceraldehyde 3-phosphate (R01068, EC 4.1.2.13). Catalysed by fructose-bisphosphate aldolase, class II: P8A18_03190.
(R)-2-Methylmalate => 2-Methylmaleate. (R)-2-Methylmalate <=> 2-Methylmaleate + H2O (R03896, EC 4.2.1.35). Catalysed by 3-isopropylmalate/(R)-2-methylmalate dehydratase large subunit: leuC (P8A18_25105); 3-isopropylmalate/(R)-2-methylmalate dehydratase small subunit: leuD (P8A18_25110).
2-Methylmaleate => D-erythro-3-Methylmalate. 2-Methylmaleate + H2O <=> D-erythro-3-Methylmalate (R03898, EC 4.2.1.35). Catalysed by 3-isopropylmalate/(R)-2-methylmalate dehydratase large subunit: leuC; 3-isopropylmalate/(R)-2-methylmalate dehydratase small subunit: leuD.
Citrate <=> Isocitrate (R01324, EC 4.2.1.3). Catalysed by aconitate hydratase A / 2-methylisocitrate dehydratase: acnA (P8A18_27275).
L-Arogenate => L-Phenylalanine. L-Arogenate <=> L-Phenylalanine + H2O + CO2 (R00691, EC 4.2.1.51). Catalysed by prephenate dehydratase: pheA.
3-Methyl-2-oxobutanoic acid => alpha-Isopropylmalate. alpha-Isopropylmalate + CoA <=> Acetyl-CoA + 3-Methyl-2-oxobutanoic acid + H2O (R01213, EC 2.3.3.13). Catalysed by 2-isopropylmalate synthase: cimA (P8A18_24805).
alpha-Isopropylmalate => (2R,3S)-3-Isopropylmalate. (2R,3S)-3-Isopropylmalate <=> alpha-Isopropylmalate (R10170, EC 4.2.1.33). Catalysed by 3-isopropylmalate/(R)-2-methylmalate dehydratase large subunit: leuC; 3-isopropylmalate/(R)-2-methylmalate dehydratase small subunit: leuD.
L-Glutamate => L-Glutamine. ATP + L-Glutamate + Ammonia <=> ADP + Orthophosphate + L-Glutamine (R00253, EC 6.3.1.2). Catalysed by glutamine synthetase: glnA (P8A18_08130).
L-Glutamine => L-Glutamate. 2 L-Glutamate + NADP+ <=> L-Glutamine + 2-Oxoglutarate + NADPH + H+ (R00114, EC 1.4.1.13). Catalysed by glutamate synthase (NADPH) large chain: gltB (P8A18_07250).
Glycine <=> L-Serine. 5,10-Methylenetetrahydrofolate + Glycine + H2O <=> Tetrahydrofolate + L-Serine (R00945, EC 2.1.2.1). Catalysed by glycine hydroxymethyltransferase: glyA (P8A18_23910), glyA (P8A18_24530).
L-Serine => Pyruvate. L-Serine <=> Pyruvate + Ammonia (R00220, EC 4.3.1.19). Catalysed by threonine dehydratase: ilvA.
2-Oxoglutarate <=> L-Glutamate. L-Alanine + 2-Oxoglutarate <=> Pyruvate + L-Glutamate (R00258, EC 2.6.1.2). Catalysed by alanine-synthesizing transaminase: P8A18_06920.
(S)-1-Pyrroline-5-carboxylate => L-Proline. L-Proline + NAD+ <=> (S)-1-Pyrroline-5-carboxylate + NADH + H+ (R01248, EC 1.5.1.2). Catalysed by pyrroline-5-carboxylate reductase: proC.
L-Histidinol => L-Histidine. L-Histidinol + 2 NAD+ + H2O <=> L-Histidine + 2 NADH + 2 H+ (R01158, EC 1.1.1.23). Catalysed by histidinol dehydrogenase: hisD.

This pathway is Biosynthesis of amino acids - Streptomyces castrisilvae.
KEGG pathway scat01230
Class: Pathway map

## Modules complete in this genome
Valine/isoleucine biosynthesis, pyruvate => valine / 2-oxobutanoate => isoleucine (M00019)
Serine biosynthesis, glycerate-3P => serine (M00020)
Histidine biosynthesis, PRPP => histidine (M00026)
Ornithine biosynthesis, glutamate => ornithine (M00028)
Ectoine biosynthesis, aspartate => ectoine (M00033)
Citrate cycle, first carbon oxidation, oxaloacetate => 2-oxoglutarate (M00010)
Glycolysis, core module involving three-carbon compounds (M00002)
Pentose phosphate pathway, non-oxidative phase, fructose-6P => ribose-5P (M00007)
Proline biosynthesis, glutamate => proline (M00015)
Lysine biosynthesis, succinyl-DAP pathway, aspartate => lysine (M00016)
Isoleucine biosynthesis, threonine => 2-oxobutanoate => isoleucine (M00570)
Leucine biosynthesis, 2-oxoisovalerate => 2-oxoisocaproate (M00432)
Arginine biosynthesis, ornithine => arginine (M00844)
